A KEGG organism pathway
Organism: Agrobacterium tumefaciens Ach5 (Prokaryotes > Bacteria > Alphaproteobacteria > Agrobacterium)
Derived from the reference map by orthology, which does not show that the pathway is active here.

Reaction sequence 1:
1) Pyruvate + Thiamin diphosphate => 2-(alpha-Hydroxyethyl)thiamine diphosphate. Pyruvate + Thiamin diphosphate <=> 2-(alpha-Hydroxyethyl)thiamine diphosphate + CO2 (R00014, EC 1.2.4.1). Catalysed by pyruvate dehydrogenase E1 component subunit alpha: pdhA (Ach5_12960); pyruvate dehydrogenase E1 component subunit beta: pdhB (Ach5_12970).
2) 2-(alpha-Hydroxyethyl)thiamine diphosphate + Enzyme N6-(lipoyl)lysine <=> [Dihydrolipoyllysine-residue acetyltransferase] S-acetyldihydrolipoyllysine + Thiamin diphosphate (R03270, EC 1.2.4.1). Catalysed by pyruvate dehydrogenase E1 component subunit alpha: pdhA; pyruvate dehydrogenase E1 component subunit beta: pdhB.
3) [Dihydrolipoyllysine-residue acetyltransferase] S-acetyldihydrolipoyllysine => Acetyl-CoA + Enzyme N6-(dihydrolipoyl)lysine. Acetyl-CoA + Enzyme N6-(dihydrolipoyl)lysine <=> CoA + [Dihydrolipoyllysine-residue acetyltransferase] S-acetyldihydrolipoyllysine (R02569, EC 2.3.1.12). Catalysed by pyruvate dehydrogenase E2 component (dihydrolipoyllysine-residue acetyltransferase): aceF (Ach5_12980).
- Alternative to steps 1-3: Pyruvate => Acetyl-CoA. Pyruvate + CoA + NAD+ <=> Acetyl-CoA + CO2 + NADH + H+ (R00209, EC 1.2.1.104). Catalysed by pyruvate dehydrogenase E1 component subunit alpha: pdhA; pyruvate dehydrogenase E1 component subunit beta: pdhB; dihydrolipoyl dehydrogenase: lpdA (Ach5_25170), lpdA (Ach5_13000); pyruvate dehydrogenase E2 component (dihydrolipoyllysine-residue acetyltransferase): aceF.
4) Enzyme N6-(dihydrolipoyl)lysine <=> Enzyme N6-(lipoyl)lysine. Enzyme N6-(dihydrolipoyl)lysine + NAD+ <=> Enzyme N6-(lipoyl)lysine + NADH + H+ (R07618, EC 1.8.1.4). Catalysed by dihydrolipoyl dehydrogenase: lpdA.

Reaction sequence 2:
1) Octanoyl-[acp] => [Lipoyl-carrier protein E2]-N6-octanoyl-L-lysine. Octanoyl-[acp] + Lipoyl-carrier protein E2 <=> [Lipoyl-carrier protein E2]-N6-octanoyl-L-lysine + Acyl-carrier protein (R12427, EC 2.3.1.181). Catalysed by lipoyl(octanoyl) transferase: lipB (Ach5_14980).
2) [Lipoyl-carrier protein E2]-N6-octanoyl-L-lysine => Enzyme N6-(dihydrolipoyl)lysine. [Lipoyl-carrier protein E2]-N6-octanoyl-L-lysine + [Fe-S] cluster scaffold protein carrying a [4Fe-4S]2+ cluster + 2 S-Adenosyl-L-methionine + 2 Reduced [2Fe-2S] ferredoxin + 8 H+ <=> Enzyme N6-(dihydrolipoyl)lysine + [Fe-S] cluster scaffold protein + 2 Hydrogen sulfide + 4 Fe2+ + 2 L-Methionine + 2 5'-Deoxyadenosine + 2 Oxidized [2Fe-2S] ferredoxin (R12423, EC 2.8.1.8). Catalysed by lipoyl synthase: lipA (Ach5_13020).
3) From the substrate of step 1: Octanoyl-[acp] => [Glycine cleavage system H]-N6-octanoyl-L-lysine. Octanoyl-[acp] + Glycine cleavage system H <=> [Glycine cleavage system H]-N6-octanoyl-L-lysine + Acyl-carrier protein (R12428, EC 2.3.1.181). Catalysed by lipoyl(octanoyl) transferase: lipB.
4) [Glycine cleavage system H]-N6-octanoyl-L-lysine => Dihydrolipoylprotein. [Glycine cleavage system H]-N6-octanoyl-L-lysine + [Fe-S] cluster scaffold protein carrying a [4Fe-4S]2+ cluster + 2 S-Adenosyl-L-methionine + 2 Reduced [2Fe-2S] ferredoxin + 8 H+ <=> Dihydrolipoylprotein + [Fe-S] cluster scaffold protein + 2 Hydrogen sulfide + 4 Fe2+ + 2 L-Methionine + 2 5'-Deoxyadenosine + 2 Oxidized [2Fe-2S] ferredoxin (R12424, EC 2.8.1.8). Catalysed by lipoyl synthase: lipA.

Reaction sequence 3:
1) Glycine + Lipoylprotein <=> [Protein]-S8-aminomethyldihydrolipoyllysine + CO2 (R03425, EC 1.4.4.2). Catalysed by glycine cleavage system P protein (glycine dehydrogenase): gcvP (Ach5_13280).
2) [Protein]-S8-aminomethyldihydrolipoyllysine + Tetrahydrofolate <=> Dihydrolipoylprotein + 5,10-Methylenetetrahydrofolate + Ammonia (R04125, EC 2.1.2.10). Catalysed by glycine cleavage system T protein (aminomethyltransferase): gcvT (Ach5_13300).
3) Dihydrolipoylprotein <=> Lipoylprotein. Dihydrolipoylprotein + NAD+ <=> Lipoylprotein + NADH + H+ (R03815, EC 1.8.1.4). Catalysed by dihydrolipoyl dehydrogenase: lpdA.
4) From the substrate of step 2: Glycine + Tetrahydrofolate => Ammonia + 5,10-Methylenetetrahydrofolate. Glycine + Tetrahydrofolate + NAD+ <=> 5,10-Methylenetetrahydrofolate + Ammonia + CO2 + NADH + H+ (R01221, EC 1.4.1.27). Catalysed by glycine cleavage system P protein (glycine dehydrogenase): gcvP; dihydrolipoyl dehydrogenase: lpdA; glycine cleavage system T protein (aminomethyltransferase): gcvT; glycine cleavage system H protein: gcvH (Ach5_13290).

Further reactions:
- Links Enzyme N6-(dihydrolipoyl)lysine + 2-Methylpropanoyl-CoA and [Dihydrolipoyllysine-residue (2-methylpropanoyl)transferase] S-(2-methylpropanoyl)dihydrolipoyllysine. 2-Methylpropanoyl-CoA + Enzyme N6-(dihydrolipoyl)lysine <=> CoA + [Dihydrolipoyllysine-residue (2-methylpropanoyl)transferase] S-(2-methylpropanoyl)dihydrolipoyllysine (R02662, EC 2.3.1.168). Catalysed by 2-oxoisovalerate dehydrogenase E2 component (dihydrolipoyl transacylase): bkdB (Ach5_33300).
- Links Enzyme N6-(dihydrolipoyl)lysine + (S)-2-Methylbutanoyl-CoA and [Dihydrolipoyllysine-residue (2-methylpropanoyl)transferase] S-(2-methylbutanoyl)dihydrolipoyllysine. (S)-2-Methylbutanoyl-CoA + Enzyme N6-(dihydrolipoyl)lysine <=> CoA + [Dihydrolipoyllysine-residue (2-methylpropanoyl)transferase] S-(2-methylbutanoyl)dihydrolipoyllysine (R03174, EC 2.3.1.168). Catalysed by 2-oxoisovalerate dehydrogenase E2 component (dihydrolipoyl transacylase): bkdB.
- Links Enzyme N6-(dihydrolipoyl)lysine + 3-Methylbutanoyl-CoA and [Dihydrolipoyllysine-residue (2-methylpropanoyl)transferase] S-(3-methylbutanoyl)dihydrolipoyllysine. 3-Methylbutanoyl-CoA + Enzyme N6-(dihydrolipoyl)lysine <=> CoA + [Dihydrolipoyllysine-residue (2-methylpropanoyl)transferase] S-(3-methylbutanoyl)dihydrolipoyllysine (R04097, EC 2.3.1.168). Catalysed by 2-oxoisovalerate dehydrogenase E2 component (dihydrolipoyl transacylase): bkdB.
- 2-Oxoglutarate + Thiamin diphosphate => 3-Carboxy-1-hydroxypropyl-ThPP. 2-Oxoglutarate + Thiamin diphosphate <=> 3-Carboxy-1-hydroxypropyl-ThPP + CO2 (R00621, EC 1.2.4.2). Catalysed by 2-oxoglutarate dehydrogenase E1 component: sucA (Ach5_25210).
- 3-Carboxy-1-hydroxypropyl-ThPP + Enzyme N6-(lipoyl)lysine <=> [Dihydrolipoyllysine-residue succinyltransferase] S-succinyldihydrolipoyllysine + Thiamin diphosphate (R03316, EC 1.2.4.2). Catalysed by 2-oxoglutarate dehydrogenase E1 component: sucA.
- Links Thiamin diphosphate + 3-Methyl-2-oxobutanoic acid and 2-Methyl-1-hydroxypropyl-ThPP. 3-Methyl-2-oxobutanoic acid + Thiamin diphosphate <=> 2-Methyl-1-hydroxypropyl-ThPP + CO2 (R07599, EC 1.2.4.4). Catalysed by 2-oxoisovalerate dehydrogenase E1 component subunit alpha: bkdA1 (Ach5_33320); 2-oxoisovalerate dehydrogenase E1 component subunit beta: bkdA2 (Ach5_33310).
- Links 2-Methyl-1-hydroxypropyl-ThPP + Enzyme N6-(lipoyl)lysine and Thiamin diphosphate + [Dihydrolipoyllysine-residue (2-methylpropanoyl)transferase] S-(2-methylpropanoyl)dihydrolipoyllysine. 2-Methyl-1-hydroxypropyl-ThPP + Enzyme N6-(lipoyl)lysine <=> [Dihydrolipoyllysine-residue (2-methylpropanoyl)transferase] S-(2-methylpropanoyl)dihydrolipoyllysine + Thiamin diphosphate (R07600, EC 1.2.4.4). Catalysed by 2-oxoisovalerate dehydrogenase E1 component subunit alpha: bkdA1; 2-oxoisovalerate dehydrogenase E1 component subunit beta: bkdA2.
- Links Thiamin diphosphate + 4-Methyl-2-oxopentanoate and 3-Methyl-1-hydroxybutyl-ThPP. 4-Methyl-2-oxopentanoate + Thiamin diphosphate <=> 3-Methyl-1-hydroxybutyl-ThPP + CO2 (R07601, EC 1.2.4.4). Catalysed by 2-oxoisovalerate dehydrogenase E1 component subunit alpha: bkdA1; 2-oxoisovalerate dehydrogenase E1 component subunit beta: bkdA2.
- Links 3-Methyl-1-hydroxybutyl-ThPP + Enzyme N6-(lipoyl)lysine and Thiamin diphosphate + [Dihydrolipoyllysine-residue (2-methylpropanoyl)transferase] S-(3-methylbutanoyl)dihydrolipoyllysine. 3-Methyl-1-hydroxybutyl-ThPP + Enzyme N6-(lipoyl)lysine <=> [Dihydrolipoyllysine-residue (2-methylpropanoyl)transferase] S-(3-methylbutanoyl)dihydrolipoyllysine + Thiamin diphosphate (R07602, EC 1.2.4.4). Catalysed by 2-oxoisovalerate dehydrogenase E1 component subunit alpha: bkdA1; 2-oxoisovalerate dehydrogenase E1 component subunit beta: bkdA2.
- Links Thiamin diphosphate + (S)-3-Methyl-2-oxopentanoic acid and 2-Methyl-1-hydroxybutyl-ThPP. (S)-3-Methyl-2-oxopentanoic acid + Thiamin diphosphate <=> 2-Methyl-1-hydroxybutyl-ThPP + CO2 (R07603, EC 1.2.4.4). Catalysed by 2-oxoisovalerate dehydrogenase E1 component subunit alpha: bkdA1; 2-oxoisovalerate dehydrogenase E1 component subunit beta: bkdA2.
- Links 2-Methyl-1-hydroxybutyl-ThPP + Enzyme N6-(lipoyl)lysine and Thiamin diphosphate + [Dihydrolipoyllysine-residue (2-methylpropanoyl)transferase] S-(2-methylbutanoyl)dihydrolipoyllysine. 2-Methyl-1-hydroxybutyl-ThPP + Enzyme N6-(lipoyl)lysine <=> [Dihydrolipoyllysine-residue (2-methylpropanoyl)transferase] S-(2-methylbutanoyl)dihydrolipoyllysine + Thiamin diphosphate (R07604, EC 1.2.4.4). Catalysed by 2-oxoisovalerate dehydrogenase E1 component subunit alpha: bkdA1; 2-oxoisovalerate dehydrogenase E1 component subunit beta: bkdA2.
- [Dihydrolipoyllysine-residue succinyltransferase] S-glutaryldihydrolipoyllysine => Enzyme N6-(dihydrolipoyl)lysine + Glutaryl-CoA. Glutaryl-CoA + Enzyme N6-(dihydrolipoyl)lysine <=> CoA + [Dihydrolipoyllysine-residue succinyltransferase] S-glutaryldihydrolipoyllysine (R02571, EC 2.3.1.61). Catalysed by 2-oxoglutarate dehydrogenase E2 component (dihydrolipoamide succinyltransferase): sucB (Ach5_25200).
- [Dihydrolipoyllysine-residue succinyltransferase] S-succinyldihydrolipoyllysine => Succinyl-CoA + Enzyme N6-(dihydrolipoyl)lysine. Succinyl-CoA + Enzyme N6-(dihydrolipoyl)lysine <=> CoA + [Dihydrolipoyllysine-residue succinyltransferase] S-succinyldihydrolipoyllysine (R02570, EC 2.3.1.61). Catalysed by 2-oxoglutarate dehydrogenase E2 component (dihydrolipoamide succinyltransferase): sucB.

Name of this pathway: Lipoic acid metabolism - Agrobacterium tumefaciens Ach5
KEGG pathway atf00785
Class: Metabolism > Metabolism of cofactors and vitamins

Modules complete in this genome:
- Glycine cleavage system (M00621)
- Pyruvate oxidation, pyruvate => acetyl-CoA (M00307)
- Lipoic acid biosynthesis, plants and bacteria, octanoyl-ACP => dihydrolipoyl-E2/H (M00881)
